phospholipid biosynthesis CL(14:0/19:0cycv8c/14:0/19:0cycv8c) (PW001051)

Organism: Escherichia coli K-12 MG1655
Source: ECMDB

Reactions of these enzymes among the pathway's metabolites
1. Dihydroxyacetone phosphate + Hydrogen Ion + NADPH => NADP + Glycerol 3-phosphate; enzyme: Glycerol-3-phosphate dehydrogenase [NAD(P)+] (gpsA)
2. DG(19:1(9Z)/18:1(9Z)/0:0) + Hydrogen Ion + Cytidine triphosphate => Pyrophosphate + CDP-DG(19:1(9Z)/18:1(9Z)); enzyme: Phosphatidate cytidylyltransferase (cdsA)
3. CDP-DG(19:1(9Z)/18:1(9Z)) + Glycerol 3-phosphate => Hydrogen Ion + Cytidine monophosphate + PGP(18:1(9Z)/18:1(9Z)); enzyme: CDP-diacylglycerol--glycerol-3-phosphate 3-phosphatidyltransferase (pgsA)
4. CDP-DG(19:1(9Z)/18:1(9Z)) + Glycerol 3-phosphate => PGP(14:0/14:0) + Cytidine monophosphate + Hydrogen Ion; enzyme: CDP-diacylglycerol--glycerol-3-phosphate 3-phosphatidyltransferase (pgsA)
5. PGP(14:0/14:0) + Water => PG(14:0/14:0) + Phosphate; enzyme: Phosphatidylglycerophosphatase A (pgpA), Phosphatidylglycerophosphatase B (pgpB)

Proteins
1-acyl-sn-glycerol-3-phosphate acyltransferase (plsC, b3018, P26647); Acyl carrier protein (acpP, b1094, P0A6A8); CDP-diacylglycerol--glycerol-3-phosphate 3-phosphatidyltransferase (pgsA, b1912, P0ABF8); CDP-diacylglycerol--serine O-phosphatidyltransferase (pssA, b2585, P23830); Cardiolipin synthase (cls, b1249, P0A6H8); Cardiolipin synthase C (clsC, b1046, P75919); Glycerol-3-phosphate acyltransferase (plsB, b4041, P0A7A7); Glycerol-3-phosphate dehydrogenase [NAD(P)+] (gpsA, b3608, P0A6S7); Phosphatidate cytidylyltransferase (cdsA, b0175, P0ABG1); Phosphatidylglycerophosphatase A (pgpA, b0418, P18200); Phosphatidylglycerophosphatase B (pgpB, b1278, P0A924); Phosphatidylserine decarboxylase proenzyme (psd, b4160, P0A8K1); Putative cardiolipin synthase ybhO (ybhO, b0789, P0AA84)

Metabolites
CDP-DG(19:1(9Z)/18:1(9Z)); CL(14:0/19:0cycv8c/14:0/19:0cycv8c); Carbon dioxide; Coenzyme A; Cytidine monophosphate; Cytidine triphosphate; DG(19:1(9Z)/18:1(9Z)/0:0); Dihydroxyacetone phosphate; Ethanolamine; Glycerol; Glycerol 3-phosphate; Hydrogen ion; L-Serine; LPA(18:1(9Z)/0:0); NADP; NADPH; Octadecenoyl-CoA (N-C18:1CoA); PE(19:0cycv8c/19:iso); PG(14:0/14:0); PGP(14:0/14:0); PGP(18:1(9Z)/18:1(9Z)); PS(19:0cycv8c/19:iso); PS(19:iso/18:1(9Z)); Phosphate; Pyrophosphate; Stearoyl-CoA; Water